A KEGG organism pathway
Organism: Natronosalvus rutilus (Prokaryotes > Archaea > Methanobacteriota > Natronosalvus) (part 2 of 2)
Derived from the reference map by orthology, which does not show that the pathway is active here.

Further reactions:
- 3-Oxopropanoate <=> Acetyl-CoA. 3-Oxopropanoate + CoA + NAD+ <=> Acetyl-CoA + CO2 + NADH + H+ (R00705, EC 1.2.1.18, 1.2.1.27). Catalysed by malonate-semialdehyde dehydrogenase (acetylating) / methylmalonate-semialdehyde dehydrogenase: NGM29_04835.
- 3-Oxopropanoate <=> Acetyl-CoA. 3-Oxopropanoate + CoA + NADP+ <=> Acetyl-CoA + CO2 + NADPH + H+ (R00706, EC 1.2.1.18). Catalysed by malonate-semialdehyde dehydrogenase (acetylating) / methylmalonate-semialdehyde dehydrogenase: NGM29_04835.
- Oxaloacetate <=> Phosphoenolpyruvate. ATP + Oxaloacetate <=> ADP + Phosphoenolpyruvate + CO2 (R00341, EC 4.1.1.49). Catalysed by phosphoenolpyruvate carboxykinase (ATP): NGM29_11145.
- (S)-Malate <=> Pyruvate + CO2. (S)-Malate + NADP+ <=> Pyruvate + CO2 + NADPH + H+ (R00216, EC 1.1.1.40). Catalysed by malate dehydrogenase (oxaloacetate-decarboxylating)(NADP+): NGM29_10170.
- 3'-Phosphoadenylyl sulfate <=> Sulfite. Thioredoxin + 3'-Phosphoadenylyl sulfate <=> Thioredoxin disulfide + Sulfite + Adenosine 3',5'-bisphosphate (R02021, EC 1.8.4.8). Catalysed by phosphoadenosine phosphosulfate reductase: NGM29_13875.
- Ectoine <=> N(alpha)-Acetyl-L-2,4-diaminobutyrate. Ectoine + H2O <=> N(alpha)-Acetyl-L-2,4-diaminobutyrate (R09800, EC 3.5.4.44). Catalysed by ectoine hydrolase: NGM29_03470.
- Nitrite <=> Nitric oxide. Nitric oxide + H2O + Ferricytochrome c <=> Nitrite + Ferrocytochrome c + H+ (R00783, EC 1.7.2.1). Catalysed by nitrite reductase (NO-forming): nirK (NGM29_10365).
- Nitrite <=> Nitric oxide. Nitric oxide + H2O + Oxidized azurin <=> Nitrite + Reduced azurin + H+ (R00785, EC 1.7.2.1). Catalysed by nitrite reductase (NO-forming): nirK.
- Nitrite <=> Ammonia. Ammonia + 2 H2O + 6 Oxidized ferredoxin <=> Nitrite + 6 Reduced ferredoxin + 6 H+ (R00790, EC 1.7.7.1). Catalysed by ferredoxin-nitrite reductase: NGM29_02950, NGM29_04675.
- Thiosulfate <=> Tetrathionate. 2 Thiosulfate + Decylubiquinone <=> Tetrathionate + Decylubiquinol (R07177, EC 1.8.5.2). Catalysed by thiosulfate dehydrogenase (quinone) large subunit: NGM29_03870, NGM29_15180.
- Thiosulfate <=> Sulfate. Thiosulfate + 5 H2O + 8 Ferricytochrome c <=> 2 Sulfate + 8 Ferrocytochrome c + 10 H+ (R10151). Catalysed by S-sulfosulfanyl-L-cysteine sulfohydrolase: NGM29_08245.
- (Z)-But-2-ene-1,2,3-tricarboxylate <=> (2S,3R)-3-Hydroxybutane-1,2,3-tricarboxylate. (2S,3R)-3-Hydroxybutane-1,2,3-tricarboxylate <=> (Z)-But-2-ene-1,2,3-tricarboxylate + H2O (R04425, EC 4.2.1.99). Catalysed by aconitate hydratase A / 2-methylisocitrate dehydratase: acnA.
- Acetaldehyde <=> Acetate. Acetaldehyde + NAD+ + H2O <=> Acetate + NADH + H+ (R00710, EC 1.2.1.3). Catalysed by aldehyde dehydrogenase (NAD+): NGM29_13130, NGM29_17075.
- Acetate <=> Acetyl-CoA. ATP + Acetate + CoA <=> ADP + Acetyl-CoA + Orthophosphate (R00229, EC 6.2.1.13). Catalysed by acetate---CoA ligase (ADP-forming): NGM29_16725, NGM29_18795.
- Pyruvate <=> Phosphoenolpyruvate. ATP + Pyruvate <=> ADP + Phosphoenolpyruvate (R00200, EC 2.7.1.40). Catalysed by pyruvate kinase: pyk (NGM29_17455).
- Phosphoenolpyruvate <=> Enolpyruvoyl-2-diphospho-5'-guanosine. Phosphoenolpyruvate + GTP <=> Enolpyruvoyl-2-diphospho-5'-guanosine + Diphosphate (R12646, EC 2.7.7.105). Catalysed by 2-phospho-L-lactate/phosphoenolpyruvate guanylyltransferase: cofC.
- Enolpyruvoyl-2-diphospho-5'-guanosine + 7,8-Didemethyl-8-hydroxy-5-deazariboflavin <=> Dehydro coenzyme F420-0. Enolpyruvoyl-2-diphospho-5'-guanosine + 7,8-Didemethyl-8-hydroxy-5-deazariboflavin <=> GMP + Dehydro coenzyme F420-0 (R12648, EC 2.7.8.28). Catalysed by LPPG:FO 2-phospho-L-lactate transferase: cofD.
- Pyruvate <=> Acetyl-CoA. Pyruvate + CoA + NAD+ <=> Acetyl-CoA + CO2 + NADH + H+ (R00209, EC 1.2.1.104). Catalysed by pyruvate dehydrogenase E1 component subunit alpha: pdhA (NGM29_03280), pdhA (NGM29_10480), pdhA (NGM29_15895), pdhA (NGM29_16990); pyruvate dehydrogenase E1 component subunit beta: NGM29_03285; dihydrolipoyl dehydrogenase: lpdA (NGM29_03020), lpdA (NGM29_18885); pyruvate dehydrogenase E2 component (dihydrolipoyllysine-residue acetyltransferase): NGM29_03290.
- Succinate semialdehyde <=> Succinate. Succinate semialdehyde + NAD+ + H2O <=> Succinate + NADH + H+ (R00713, EC 1.2.1.16). Catalysed by succinate-semialdehyde dehydrogenase / glutarate-semialdehyde dehydrogenase: NGM29_06615, NGM29_12790, NGM29_18345.
- Succinate semialdehyde <=> Succinate. Succinate semialdehyde + NADP+ + H2O <=> Succinate + NADPH + H+ (R00714, EC 1.2.1.16, 1.2.1.79). Catalysed by succinate-semialdehyde dehydrogenase / glutarate-semialdehyde dehydrogenase: NGM29_06615, NGM29_12790, NGM29_18345.
- (S)-3-Hydroxybutanoyl-CoA <=> Acetoacetyl-CoA. (S)-3-Hydroxybutanoyl-CoA + NADP+ <=> Acetoacetyl-CoA + NADPH + H+ (R01976, EC 1.1.1.157). Catalysed by 3-hydroxybutyryl-CoA dehydrogenase: NGM29_00135, NGM29_07770, NGM29_09050, NGM29_18780.
- L-Glutamate <=> L-Glutamine. 2 L-Glutamate + 2 Oxidized ferredoxin <=> L-Glutamine + 2-Oxoglutarate + 2 Reduced ferredoxin + 2 H+ (R00021, EC 1.4.7.1). Catalysed by glutamate synthase (ferredoxin): gltB (NGM29_09860).
- L-Glutamate <=> 2-Oxoglutarate. L-Glutamate + NAD+ + H2O <=> 2-Oxoglutarate + Ammonia + NADH + H+ (R00243, EC 1.4.1.3). Catalysed by glutamate dehydrogenase (NAD(P)+): NGM29_17385, NGM29_17395.
- 2-Oxoglutarate <=> Succinyl-CoA. 2-Oxoglutarate + CoA + NAD+ <=> Succinyl-CoA + CO2 + NADH + H+ (R08549, EC 1.2.1.105). Catalysed by dihydrolipoyl dehydrogenase: lpdA.
- 4-Aminobutanoate <=> Succinate semialdehyde. 4-Aminobutanoate + 2-Oxoglutarate <=> Succinate semialdehyde + L-Glutamate (R01648, EC 2.6.1.19). Catalysed by 4-aminobutyrate aminotransferase: NGM29_03445, NGM29_11465.
- L-Glutamate <=> L-Glutamyl-tRNA(Glu). tRNA(Glu) + L-Glutamate + ATP <=> L-Glutamyl-tRNA(Glu) + Diphosphate + AMP (R05578, EC 6.1.1.17). Catalysed by glutamyl-tRNA synthetase: NGM29_12905.
- L-Glutamyl-tRNA(Glu) <=> (S)-4-Amino-5-oxopentanoate. L-Glutamyl-tRNA(Glu) + NADPH + H+ <=> (S)-4-Amino-5-oxopentanoate + tRNA(Glu) + NADP+ (R04109, EC 1.2.1.70). Catalysed by glutamyl-tRNA reductase: hemA (NGM29_01500).
- (S)-4-Amino-5-oxopentanoate <=> 5-Aminolevulinate. 5-Aminolevulinate <=> (S)-4-Amino-5-oxopentanoate (R02272, EC 5.4.3.8). Catalysed by glutamate-1-semialdehyde 2,1-aminomutase: NGM29_03115.
- 5-Aminolevulinate <=> Porphobilinogen. 2 5-Aminolevulinate <=> Porphobilinogen + 2 H2O (R00036, EC 4.2.1.24). Catalysed by porphobilinogen synthase: hemB (NGM29_18355).
- Porphobilinogen <=> Hydroxymethylbilane. 4 Porphobilinogen + H2O <=> Hydroxymethylbilane + 4 Ammonia (R00084, EC 2.5.1.61). Catalysed by hydroxymethylbilane synthase: hemC (NGM29_00385).
- Hydroxymethylbilane <=> Uroporphyrinogen III. Hydroxymethylbilane <=> Uroporphyrinogen III + H2O (R03165, EC 4.2.1.75). Catalysed by uroporphyrinogen-III synthase: NGM29_00375.
- Uroporphyrinogen III <=> Precorrin 2. 2 S-Adenosyl-L-methionine + Uroporphyrinogen III <=> 2 S-Adenosyl-L-homocysteine + Precorrin 2 (R03194, EC 2.1.1.107). Catalysed by uroporphyrin-III C-methyltransferase: cobA (NGM29_00380).
- 3-Phospho-D-glycerate <=> 3-Phosphonooxypyruvate. 3-Phospho-D-glycerate + NAD+ <=> 3-Phosphonooxypyruvate + NADH + H+ (R01513, EC 1.1.1.95). Catalysed by D-3-phosphoglycerate dehydrogenase / 2-oxoglutarate reductase: serA (NGM29_03900).
- Glycerone phosphate <=> Methylglyoxal. Glycerone phosphate <=> Methylglyoxal + Orthophosphate (R01016, EC 4.2.3.3). Catalysed by methylglyoxal synthase: NGM29_08975.
- D-Fructose 6-phosphate <=> D-Fructose 1,6-bisphosphate. ADP + D-Fructose 6-phosphate <=> AMP + D-Fructose 1,6-bisphosphate (R05805, EC 2.7.1.146). Catalysed by ADP-dependent phosphofructokinase/glucokinase: NGM29_19280.
- D-Ribose 5-phosphate <=> 5-Phospho-alpha-D-ribose 1-diphosphate. ATP + D-Ribose 5-phosphate <=> AMP + 5-Phospho-alpha-D-ribose 1-diphosphate (R01049, EC 2.7.6.1). Catalysed by ribose-phosphate pyrophosphokinase: NGM29_03940.
- Hydrogen sulfide + O-Acetyl-L-serine <=> Acetate + L-Cysteine. O-Acetyl-L-serine + Hydrogen sulfide <=> L-Cysteine + Acetate (R00897, EC 2.5.1.47). Catalysed by cysteine synthase: NGM29_14105, NGM29_16095.
- L-Serine <=> 5,10-Methylenetetrahydromethanopterin. L-Serine + 5,6,7,8-Tetrahydromethanopterin <=> 5,10-Methylenetetrahydromethanopterin + Glycine + H2O (R09099, EC 2.1.2.1). Catalysed by glycine hydroxymethyltransferase: NGM29_13070.
- 2-Phospho-D-glycerate <=> 3-Phospho-D-glycerate (R01518, EC 5.4.2.11, 5.4.2.12). Catalysed by 2,3-bisphosphoglycerate-dependent phosphoglycerate mutase: NGM29_01085; 2,3-bisphosphoglycerate-independent phosphoglycerate mutase: gpmI (NGM29_02590).
- alpha-D-Glucose 6-phosphate <=> beta-D-Fructose 6-phosphate (R02740, EC 5.3.1.9). Catalysed by glucose-6-phosphate isomerase: NGM29_04570.
- Formate <=> CO2. Formate + NAD+ <=> H+ + CO2 + NADH (R00519, EC 1.17.1.9). Catalysed by formate dehydrogenase major subunit: fdhF (NGM29_09390).
- 2,3-Dihydroxytoluene <=> 2-Hydroxy-6-keto-2,4-heptadienoate. 2,3-Dihydroxytoluene + Oxygen <=> 2-Hydroxy-6-keto-2,4-heptadienoate (R04089, EC 1.13.11.2). Catalysed by catechol 2,3-dioxygenase: NGM29_08550.
- Formaldehyde <=> Formate. Formaldehyde + NAD+ + H2O <=> Formate + NADH + H+ (R00604, EC 1.2.1.46). Catalysed by glutathione-independent formaldehyde dehydrogenase: NGM29_15820.
- L-Aspartate 4-semialdehyde <=> (2S,4S)-4-Hydroxy-2,3,4,5-tetrahydrodipicolinate. L-Aspartate 4-semialdehyde + Pyruvate <=> (2S,4S)-4-Hydroxy-2,3,4,5-tetrahydrodipicolinate + H2O (R10147, EC 4.3.3.7). Catalysed by 4-hydroxy-tetrahydrodipicolinate synthase: dapA (NGM29_05275), NGM29_07385, NGM29_07550, NGM29_11705, NGM29_12795.
- 5-Hydroxyectoine <=> (2S,3S)-2-Acetamido-3-hydroxy-4-aminobutyrate. 5-Hydroxyectoine + H2O <=> (2S,3S)-2-Acetamido-3-hydroxy-4-aminobutyrate (R13638, EC 3.5.4.44). Catalysed by ectoine hydrolase: NGM29_03470.
- 3-Oxopimeloyl-CoA <=> Glutaryl-CoA. 3-Oxopimeloyl-CoA + CoA <=> Glutaryl-CoA + Acetyl-CoA (R05586, EC 2.3.1.16). Catalysed by acetyl-CoA acyltransferase: NGM29_05830, NGM29_09275.
- (S)-Allantoin <=> Allantoate. (S)-Allantoin + H2O <=> Allantoate (R02425, EC 3.5.2.5). Catalysed by allantoinase: allB (NGM29_07060).
- Ammonia <=> L-Glutamine. ATP + L-Glutamate + Ammonia <=> ADP + Orthophosphate + L-Glutamine (R00253, EC 6.3.1.2). Catalysed by glutamine synthetase: glnA (NGM29_04405).
- Acrylic acid <=> Acrylamide. Acrylic acid + Ammonia <=> Acrylamide + H2O (R05551, EC 3.5.1.4). Catalysed by amidase: NGM29_18225.
- Sulfite <=> Sulfate. Sulfite + Oxygen + H2O <=> Sulfate + Hydrogen peroxide (R00533, EC 1.8.3.1). Catalysed by sulfite oxidase: NGM29_14145.
- Hydrogen sulfide <=> Polysulfide. n Hydrogen sulfide + n Quinone <=> Polysulfide + n Hydroquinone (R10152, EC 1.8.5.4). Catalysed by sulfide:quinone oxidoreductase: NGM29_08215.
- Thiosulfate <=> Sulfite. Thiosulfate + Cyanide ion <=> Sulfite + Thiocyanate (R01931, EC 2.8.1.1). Catalysed by thiosulfate/3-mercaptopyruvate sulfurtransferase: NGM29_01160, NGM29_01165.
- UDP-glucose <=> UDP-glucuronate. UDP-glucose + H2O + 2 NAD+ <=> UDP-glucuronate + 2 NADH + 2 H+ (R00286, EC 1.1.1.22). Catalysed by UDPglucose 6-dehydrogenase: NGM29_08160.
- O-Phospho-L-serine <=> L-Serine. O-Phospho-L-serine + H2O <=> L-Serine + Orthophosphate (R00582, EC 3.1.3.3). Catalysed by phosphoserine phosphatase: serB (NGM29_02330).
- Ethanol <=> Acetaldehyde. Ethanol + NAD+ <=> Acetaldehyde + NADH + H+ (R00754, EC 1.1.1.1). Catalysed by alcohol dehydrogenase: NGM29_18850.
- D-Fructose 1-phosphate <=> Glycerone phosphate. D-Fructose 1-phosphate <=> Glycerone phosphate + D-Glyceraldehyde (R02568, EC 4.1.2.13). Catalysed by fructose-bisphosphate aldolase, class I: NGM29_00150, NGM29_19285; fructose-bisphosphate aldolase / 2-amino-3,7-dideoxy-D-threo-hept-6-ulosonate synthase: NGM29_18115.
- beta-D-Glucose <=> D-Glucono-1,5-lactone. beta-D-Glucose + NAD+ <=> D-Glucono-1,5-lactone + NADH + H+ (R01520, EC 1.1.1.47). Catalysed by glucose 1-dehydrogenase: NGM29_03715, NGM29_18665.
- beta-D-Glucose <=> D-Glucono-1,5-lactone. beta-D-Glucose + NADP+ <=> D-Glucono-1,5-lactone + NADPH + H+ (R01521, EC 1.1.1.47). Catalysed by glucose 1-dehydrogenase: NGM29_03715, NGM29_18665.
- beta-D-Glucose <=> beta-D-Glucose 6-phosphate. ATP + beta-D-Glucose <=> ADP + beta-D-Glucose 6-phosphate (R01600, EC 2.7.1.2). Catalysed by glucokinase: NGM29_05530, NGM29_05875, NGM29_09250.
- beta-D-Glucose <=> beta-D-Glucose 6-phosphate. beta-D-Glucose + ADP <=> beta-D-Glucose 6-phosphate + AMP (R09086, EC 2.7.1.147). Catalysed by ADP-dependent phosphofructokinase/glucokinase: NGM29_19280.
- alpha-D-Glucose <=> alpha-D-Glucose 6-phosphate. ATP + alpha-D-Glucose <=> ADP + alpha-D-Glucose 6-phosphate (R01786, EC 2.7.1.2). Catalysed by glucokinase: NGM29_05530, NGM29_05875, NGM29_09250.
- alpha-D-Glucose <=> alpha-D-Glucose 6-phosphate. alpha-D-Glucose + ADP <=> alpha-D-Glucose 6-phosphate + AMP (R09085, EC 2.7.1.147). Catalysed by ADP-dependent phosphofructokinase/glucokinase: NGM29_19280.
- D-Glucose 1-phosphate <=> alpha-D-Glucose 6-phosphate (R00959, EC 5.4.2.2). Catalysed by phosphomannomutase / phosphoglucomutase: glmM (NGM29_03955).
- Benzoyl phosphate <=> Benzoate. Benzoyl phosphate + H2O <=> Benzoate + Orthophosphate (R01421, EC 3.6.1.7). Catalysed by acylphosphatase: NGM29_06540.
- Pyridoxine <=> Pyridoxal. Pyridoxine + NADP+ <=> Pyridoxal + NADPH + H+ (R01708, EC 1.1.1.65). Catalysed by pyridoxine 4-dehydrogenase: NGM29_04110.
- L-Homoserine <=> O-Phospho-L-homoserine. ATP + L-Homoserine <=> ADP + O-Phospho-L-homoserine (R01771, EC 2.7.1.39). Catalysed by homoserine kinase: NGM29_01655.
- O-Phospho-L-homoserine <=> L-Threonine. O-Phospho-L-homoserine + H2O <=> L-Threonine + Orthophosphate (R01466, EC 4.2.3.1). Catalysed by threonine synthase: thrC (NGM29_01800), NGM29_02155, thrC (NGM29_06775), NGM29_12780, NGM29_17980.
- L-Threonine <=> Glycine. L-Threonine <=> Glycine + Acetaldehyde (R00751, EC 4.1.2.48). Catalysed by threonine aldolase: ltaE (NGM29_02305).
- L-Homoserine <=> L-Aspartate 4-semialdehyde. L-Homoserine + NAD+ <=> L-Aspartate 4-semialdehyde + NADH + H+ (R01773, EC 1.1.1.3). Catalysed by homoserine dehydrogenase: NGM29_09230.
- L-Homoserine <=> L-Aspartate 4-semialdehyde. L-Homoserine + NADP+ <=> L-Aspartate 4-semialdehyde + NADPH + H+ (R01775, EC 1.1.1.3). Catalysed by homoserine dehydrogenase: NGM29_09230.
- L-Homoserine <=> O-Succinyl-L-homoserine. Succinyl-CoA + L-Homoserine <=> CoA + O-Succinyl-L-homoserine (R01777, EC 2.3.1.46). Catalysed by homoserine O-acetyltransferase/O-succinyltransferase: metX (NGM29_02345).
- N-Succinyl-LL-2,6-diaminoheptanedioate <=> LL-2,6-Diaminoheptanedioate. N-Succinyl-LL-2,6-diaminoheptanedioate + H2O <=> Succinate + LL-2,6-Diaminoheptanedioate (R02734, EC 3.5.1.18). Catalysed by succinyl-diaminopimelate desuccinylase: NGM29_04815, NGM29_05250, NGM29_08200.
- LL-2,6-Diaminoheptanedioate <=> meso-2,6-Diaminoheptanedioate (R02735, EC 5.1.1.7). Catalysed by diaminopimelate epimerase: dapF (NGM29_05255).
- meso-2,6-Diaminoheptanedioate <=> L-Lysine. meso-2,6-Diaminoheptanedioate <=> L-Lysine + CO2 (R00451, EC 4.1.1.20). Catalysed by diaminopimelate decarboxylase: lysA (NGM29_05260).
- 7-Methyl-3-oxo-6-octenoyl-CoA <=> 5-Methylhex-4-enoyl-CoA + Acetyl-CoA. 7-Methyl-3-oxo-6-octenoyl-CoA + CoA <=> 5-Methylhex-4-enoyl-CoA + Acetyl-CoA (R08091, EC 2.3.1.16). Catalysed by acetyl-CoA acyltransferase: NGM29_05830, NGM29_09275.
- 5-Methyl-3-oxo-4-hexenoyl-CoA <=> 3-Methylcrotonyl-CoA. 5-Methyl-3-oxo-4-hexenoyl-CoA + CoA <=> 3-Methylcrotonyl-CoA + Acetyl-CoA (R08095, EC 2.3.1.16). Catalysed by acetyl-CoA acyltransferase: NGM29_05830, NGM29_09275.
- 2,3,4,5-Tetrahydrodipicolinate <=> (2S,4S)-4-Hydroxy-2,3,4,5-tetrahydrodipicolinate. 2,3,4,5-Tetrahydrodipicolinate + NAD+ + H2O <=> (2S,4S)-4-Hydroxy-2,3,4,5-tetrahydrodipicolinate + NADH + H+ (R04198, EC 1.17.1.8). Catalysed by 4-hydroxy-tetrahydrodipicolinate reductase: dapB (NGM29_05270).
- 2,3,4,5-Tetrahydrodipicolinate <=> (2S,4S)-4-Hydroxy-2,3,4,5-tetrahydrodipicolinate. 2,3,4,5-Tetrahydrodipicolinate + NADP+ + H2O <=> (2S,4S)-4-Hydroxy-2,3,4,5-tetrahydrodipicolinate + NADPH + H+ (R04199, EC 1.17.1.8). Catalysed by 4-hydroxy-tetrahydrodipicolinate reductase: dapB.
- 2,3,4,5-Tetrahydrodipicolinate <=> N-Succinyl-2-L-amino-6-oxoheptanedioate. Succinyl-CoA + 2,3,4,5-Tetrahydrodipicolinate + H2O <=> CoA + N-Succinyl-2-L-amino-6-oxoheptanedioate (R04365, EC 2.3.1.117). Catalysed by 2,3,4,5-tetrahydropyridine-2,6-dicarboxylate N-succinyltransferase: NGM29_05265.
- 3-Sulfocatechol <=> 2-Hydroxymuconate. 3-Sulfocatechol + Oxygen + H2O <=> 2-Hydroxymuconate + Sulfite (R07795, EC 1.13.11.2). Catalysed by catechol 2,3-dioxygenase: NGM29_08550.
- Chloroacetaldehyde <=> Chloroacetic acid. Chloroacetaldehyde + NAD+ + H2O <=> Chloroacetic acid + NADH + H+ (R05286, EC 1.2.1.3). Catalysed by aldehyde dehydrogenase (NAD+): NGM29_13130, NGM29_17075.
- Chloroacetic acid <=> Glycolate. Chloroacetic acid + H2O <=> Glycolate + Hydrochloric acid (R05287, EC 3.8.1.2). Catalysed by 2-haloacid dehalogenase: NGM29_16515.
- trans-3-Chloro-2-propene-1-ol <=> trans-3-Chloroallyl aldehyde. trans-3-Chloro-2-propene-1-ol + NAD+ <=> trans-3-Chloroallyl aldehyde + NADH + H+ (R05233, EC 1.1.1.1). Catalysed by alcohol dehydrogenase: NGM29_18850.
- trans-3-Chloroallyl aldehyde <=> trans-3-Chloroacrylic acid. trans-3-Chloroallyl aldehyde + H2O <=> trans-3-Chloroacrylic acid + 2 H+ (R05237, EC 1.2.1.3). Catalysed by aldehyde dehydrogenase (NAD+): NGM29_13130, NGM29_17075.
- cis-3-Chloro-2-propene-1-ol <=> cis-3-Chloroallyl aldehyde. cis-3-Chloro-2-propene-1-ol + NAD+ <=> cis-3-Chloroallyl aldehyde + NADH + H+ (R05234, EC 1.1.1.1). Catalysed by alcohol dehydrogenase: NGM29_18850.
- cis-3-Chloroallyl aldehyde <=> cis-3-Chloroacrylic acid. cis-3-Chloroallyl aldehyde + H2O <=> cis-3-Chloroacrylic acid + 2 H+ (R05238, EC 1.2.1.3). Catalysed by aldehyde dehydrogenase (NAD+): NGM29_13130, NGM29_17075.
- 3-Vinylcatechol <=> 2-Hydroxy-6-oxoocta-2,4,7-trienoate. 3-Vinylcatechol + Oxygen <=> 2-Hydroxy-6-oxoocta-2,4,7-trienoate (R05404, EC 1.13.11.2). Catalysed by catechol 2,3-dioxygenase: NGM29_08550.
- Benzoylacetyl-CoA <=> Benzoyl-CoA. Benzoylacetyl-CoA + CoA <=> Benzoyl-CoA + Acetyl-CoA (R05506, EC 2.3.1.16). Catalysed by acetyl-CoA acyltransferase: NGM29_05830, NGM29_09275.
- 2-Hydroxy-6-oxo-octa-2,4-dienoate <=> 2-Hydroxy-2,4-pentadienoate + Propanoate. 2-Hydroxy-6-oxo-octa-2,4-dienoate + H2O <=> 2-Hydroxy-2,4-pentadienoate + Propanoate (R05366, EC 3.7.1.-). Catalysed by 2-hydroxy-6-oxo-octa-2,4-dienoate hydrolase: NGM29_18525.
- 4-Chlorocatechol <=> 5-Chloro-2-hydroxymuconic semialdehyde. 4-Chlorocatechol + Oxygen <=> 5-Chloro-2-hydroxymuconic semialdehyde (R05406, EC 1.13.11.2). Catalysed by catechol 2,3-dioxygenase: NGM29_08550.
- 1-Hydroxymethylnaphthalene <=> 1-Naphthaldehyde. 1-Hydroxymethylnaphthalene + NAD+ <=> 1-Naphthaldehyde + NADH + H+ (R06917, EC 1.1.1.1). Catalysed by alcohol dehydrogenase: NGM29_18850.
- (2-Naphthyl)methanol <=> 2-Naphthaldehyde. (2-Naphthyl)methanol + NAD+ <=> 2-Naphthaldehyde + NADH + H+ (R06927, EC 1.1.1.1). Catalysed by alcohol dehydrogenase: NGM29_18850.
- 2-Phenylacetamide <=> Phenylacetic acid. 2-Phenylacetamide + H2O <=> Phenylacetic acid + Ammonia (R02540, EC 3.5.1.4). Catalysed by amidase: NGM29_18225.
- Benzamide <=> Benzoate. Benzamide + H2O <=> Benzoate + Ammonia (R05590, EC 3.5.1.4). Catalysed by amidase: NGM29_18225.
- 2,4-Diamino-6-nitrotoluene <=> 2,4-Diamino-6-hydroxylaminotoluene (R08034, EC 1.2.7.1). Catalysed by pyruvate ferredoxin oxidoreductase alpha subunit: NGM29_18325; pyruvate ferredoxin oxidoreductase beta subunit: NGM29_18320.
- 3,24-Dioxocholest-4-en-26-oyl-CoA <=> 3-Oxochol-4-en-24-oyl-CoA. 3,24-Dioxocholest-4-en-26-oyl-CoA + CoA <=> 3-Oxochol-4-en-24-oyl-CoA + Propanoyl-CoA (R13467, EC 2.3.1.16). Catalysed by acetyl-CoA acyltransferase: NGM29_05830, NGM29_09275.
- 3,22-Dioxochol-4-en-24-oyl-CoA <=> 3-Oxopregnene-20-carboxyl-CoA. 3,22-Dioxochol-4-en-24-oyl-CoA + CoA <=> 3-Oxopregnene-20-carboxyl-CoA + Acetyl-CoA (R13471, EC 2.3.1.16). Catalysed by acetyl-CoA acyltransferase: NGM29_05830, NGM29_09275.
- 3-[(3aS,4S,5R,7aS)-5-Hydroxy-7a-methyl-1-oxooctahydro-1H-inden-4-yl]-3-oxopropanoyl-CoA <=> (3aS,4S,5R,7aS)-5-Hydroxy-7a-methyl-1-oxooctahydro-1H-indene-4-carboxyl-CoA + Acetyl-CoA. 3-[(3aS,4S,5R,7aS)-5-Hydroxy-7a-methyl-1-oxooctahydro-1H-inden-4-yl]-3-oxopropanoyl-CoA + CoA <=> (3aS,4S,5R,7aS)-5-Hydroxy-7a-methyl-1-oxooctahydro-1H-indene-4-carboxyl-CoA + Acetyl-CoA (R13479, EC 2.3.1.16). Catalysed by acetyl-CoA acyltransferase: NGM29_05830, NGM29_09275.
- 9-Carboxy-6-methyl-3,7-dioxononanoyl-CoA <=> 7-Carboxy-4-methyl-5-oxoheptanoyl-CoA. 9-Carboxy-6-methyl-3,7-dioxononanoyl-CoA + CoA <=> 7-Carboxy-4-methyl-5-oxoheptanoyl-CoA + Acetyl-CoA (R13483, EC 2.3.1.16). Catalysed by acetyl-CoA acyltransferase: NGM29_05830, NGM29_09275.

Other genes on the map:
- NGM29_13845: glucose 1-dehydrogenase [K22969; EC 1.1.1.47]
- NGM29_04260: cupin domain-containing protein [K26933; EC 4.2.99.25]

Name of this pathway: Microbial metabolism in diverse environments - Natronosalvus rutilus
KEGG pathway sawl01120

Modules complete in this genome:
- F420 biosynthesis, archaea (M00378)
- CAM (Crassulacean acid metabolism), dark (M00168)
